One subsystem of L_lactis_fbc_delGLNS_delGLUSx_delGLUSy (behzadk/ParaGEM), a genome-scale metabolic model of an organism or community that the file does not name: 10 reactions and 8 genes.
The model file names no subsystems; reactions are grouped by the subsystem or pathway that their identifiers have in BiGG, VMH, KEGG or MetaCyc, so a group may be only a fragment of its pathway.

- L-Arabinose + H+ + Nicotinamide adenine dinucleotide phosphate - reduced <-> Nicotinamide adenine dinucleotide phosphate + L Arabinitol in the cytosol. Arabinose reductase (EC 1.1.1.2, 1.1.1.21), encoded by AAK04431_1.
- H2O + Cellobiose -> 2 D-Glucose in the extracellular space. Beta glucosidase  cellobiose (EC 3.2.1.21, 3.2.1.74), encoded by AAK05769_1.
- H2O + Alpha Methyl D glucoside -> D-Glucose + Methanol in the extracellular space. Beta glucosidase  methyl alpha D glucoside (EC 3.2.1.21), encoded by AAK05769_1.
- H2O + Beta Methylglucoside -> D-Glucose + Methanol in the extracellular space. Beta glucosidase (EC 3.2.1.21), encoded by AAK05769_1.
- 2 Glyoxylate + H+ -> CO2 + 2 Hydroxy 3 oxopropanoate in the cytosol. Glyoxalate carboligase (EC 4.1.1.47), encoded by AAK06142_1.
- (R)-Glycerate + Nicotinamide adenine dinucleotide <-> H+ + Nicotinamide adenine dinucleotide - reduced + 2 Hydroxy 3 oxopropanoate in the cytosol. 2 hydroxy 3 oxopropionate reductase  NAD (EC 1.1.1, 1.1.1.60), encoded by AAK06313_1.
- ATP + D Gluconate -> 6-Phospho-D-gluconate + ADP + H+ in the cytosol. Gluconokinase (EC 2.7.1.12), encoded by AAK06282_1.
- 2 H2O + Dextrin -> 2 D-Glucose in the cytosol. Maltodextrin glucosidase  dextrin, encoded by AAK05779_1.
- Beta D glucose 6 phosphate <-> Beta D Glucose 1 phosphate in the cytosol. B phosphoglucomutase (EC 5.4.2.6), encoded by AAK04527_1.
- H2O + Salicin 6-phosphate -> D-Glucose 6-phosphate + 2 Hydroxymethyl phenol in the cytosol. Salicin 6 phosphate glucohydrolase (EC 3.2.1.86), encoded by AAK04273_1.

Subsystem: Carbohydrates and related molecules